One subsystem of SRR9206143.asm1 (Gibbons-Lab/2021_microbiome_course_data), a genome-scale metabolic model of an organism or community that the file does not name: 62 reactions and 13 genes.
The model file names no subsystems; reactions are grouped by the subsystem or pathway that their identifiers have in BiGG, VMH, KEGG or MetaCyc, so a group may be only a fragment of its pathway.

1. 3 hydroxyacyl CoA dehydratase  3 hydroxynonanoyl CoA
   H2O + Nona 2 enoyl CoA <=> 3 Hydroxynonanoyl CoA  (cytosol)
   Genes: k141_22_58

2. 3 hydroxyacyl CoA dehydrogenase  3 oxononaryl CoA
   3 Hydroxynonanoyl CoA + NAD+ => 3 Oxononanoyl CoA + H+ + NADH  (cytosol)
   Genes: k141_124_26

3. 3 hydroxyacyl CoA dehydratase  3 hydroxy 6 acetylthiohexanoyl CoA
   6 acetylthiohex 2 enoyl CoA + H2O <=> 3 Hydroxy 6 acetylthiohexanoyl CoA  (cytosol)
   Genes: k141_22_58

4. 3 hydroxyacyl CoA dehydrogenase  3 oxo 6acetylthiohexanoyl CoA
   3 Hydroxy 6 acetylthiohexanoyl CoA + NAD+ => 3 Oxo 6 acetylthiohexanoyl CoA + H+ + NADH  (cytosol)
   Genes: k141_124_26

5. 3 hydroxyacyl CoA dehydratase  3 hydroxy  11Z  octadecenyl CoA
   3 hydroxy 11Z octadecenyl CoA <=> H2O + Trans cis octadeca 2 11 dienoyl CoA  (cytosol)
   Genes: k141_22_58

6. Acyl CoA dehydrogenase  vaccenyl CoA
   FAD + Vaccenyl coenzyme A <=> FADH2 + Trans cis octadeca 2 11 dienoyl CoA  (cytosol)

7. 3 hydroxyacyl CoA dehydratase  3 hydroxy  7Z  tetradecenyl CoA
   S 3 hydroxy 7Z tetradecenyl CoA <=> H2O + Trans cis tetradeca 2 7 dienoyl CoA  (cytosol)
   Genes: k141_22_58

8. 3 hydroxyacyl CoA dehydratase  3 hydroxy  5Z  dodedecenyl CoA
   S 3 hydroxy 5Z dodedecenyl CoA <=> Trans cis dodedeca 2 5 dienoyl CoA + H2O  (cytosol)
   Genes: k141_22_58

9. 3 hydroxyacyl CoA dehydratase  3 hydroxy  5Z  tetradecenyl CoA
   3-hydroxy-(5Z)-dodecenoyl-CoA <=> H2O + Trans cis tetradeca 2 5 dienoyl CoA  (cytosol)
   Genes: k141_22_58

10. 3 hydroxyacyl CoA dehydratase  3 hydroxy  5Z 8Z  tetradec dienyl CoA
   S 3 hydroxy 5Z 8Z tetradecedienyl CoA <=> H2O + Trans cis cis tetradec 2 5 8 trienoyl CoA  (cytosol)
   Genes: k141_22_58

11. 3 hydroxyacyl CoA dehydratase  3 hydroxy  6Z  dodedecenyl CoA
   S 3 hydroxy 6Z dodedecenyl CoA <=> Trans cis dodedec 2 6 dienoyl CoA + H2O  (cytosol)
   Genes: k141_22_58

12. 3 hydroxyacyl CoA dehydratase  3 hydroxy  4Z  decenyl CoA
   3 Hydroxy 4Z decenoyl CoA <=> 2 trans 4 cis decadienoyl CoA + H2O  (cytosol)
   Genes: k141_22_58

13. Linoleoyl-CoA hydrolase (18:2(9Z,12Z)), EC 3.1.2.2
   H2O + Linoleic coenzyme A => CoA + H+ + Linoleic acid (all cis C18:2) n-6  (cytosol)

14. Fatty acid  CoA ligase  tetradecenoate, EC 6.2.1.3
   ATP + CoA + Tetradecenoate (n-C14:1) => AMP + Diphosphate + Tetradecenoyl-CoA (n-C14:1CoA)  (cytosol)
   Genes: k141_32_15 or k141_37_99 or k141_53_6 or k141_53_82 or k141_76_88

15. Fatty acid CoA ligase  octadecenoate transport via vectoral Co A coupling
   ATP [cytosol] + CoA [cytosol] + H+ [periplasm] + Vaccenic acid [periplasm] => AMP [cytosol] + H+ [cytosol] + Diphosphate [cytosol] + Vaccenyl coenzyme A [cytosol]
   Genes: k141_18_143 or k141_53_6

16. Palmitoyl Coenzyme A Hydrolase
   H2O + Vaccenyl coenzyme A => CoA + H+ + Vaccenic acid  (cytosol)

17. Fatty acid  CoA ligase  hexanoate
   ATP + CoA + Hexanoate (n-C6:0) => AMP + Hexanoyl-CoA (n-C6:0CoA) + Diphosphate  (cytosol)
   Genes: k141_53_6

18. Fatty acid  CoA ligase  heptanoate transport via vectoral Co A coupling
   ATP [cytosol] + CoA [cytosol] + H+ [periplasm] + Heptanoate [periplasm] => AMP [cytosol] + H+ [cytosol] + Heptanoyl-COA [cytosol] + Diphosphate [cytosol]
   Genes: k141_18_143 or k141_53_6

19. Acyl CoA dehydrogenase  heptanoyl CoA
   FAD + Heptanoyl-COA + 2 H+ <=> FADH2 + Hep 2 enoyl CoA  (cytosol)

20. 3 hydroxyacyl CoA dehydratase  3 hydroxyheptanoyl CoA
   H2O + Hep 2 enoyl CoA <=> 3 Hydroxyheptanoyl CoA  (cytosol)
   Genes: k141_22_58

21. 3 hydroxyacyl CoA dehydrogenase   3 oxoheptaryl CoA
   3 Hydroxyheptanoyl CoA + NAD+ => 3 oxoheptanoyl CoA + H+ + NADH  (cytosol)
   Genes: k141_124_26

22. Acetyl CoA C acyltransferase  3 oxoheptaryl CoA
   3 oxoheptanoyl CoA + CoA => Acetyl-CoA + Pentanoyl-CoA  (cytosol)

23. Fatty acid synthase  n C80   lumped reaction, EC 2.3.1.85
   Acetyl-CoA + 8 H+ + 3 Malonyl CoA + 6 NADPH => 3 CO2 + 4 CoA + 2 H2O + 6 NADP+ + Octanoate (n-C8:0)  (cytosol)
   Genes: k141_18_110

24. Fatty acid synthase  n C100, EC 2.3.1.85
   3 H+ + Malonyl CoA + 2 NADPH + Octanoate (n-C8:0) => CO2 + CoA + Decanoate (n-C10:0) + H2O + 2 NADP+  (cytosol)
   Genes: k141_18_110

25. Fatty acid synthase  n C120, EC 2.3.1.85
   Decanoate (n-C10:0) + 3 H+ + Malonyl CoA + 2 NADPH => CO2 + CoA + Dodecanoate (n-C12:0) + H2O + 2 NADP+  (cytosol)
   Genes: k141_18_110

26. Fatty acid synthase  n C140, EC 2.3.1.85
   Dodecanoate (n-C12:0) + 3 H+ + Malonyl CoA + 2 NADPH => CO2 + CoA + H2O + 2 NADP+ + Tetradecanoate (n-C14:0)  (cytosol)
   Genes: k141_116_3 or k141_18_110

27. Fatty acid oxidation (tetradecanoate)
   ATP + 7 CoA + 6 FAD + 6 H2O + 6 NAD+ + Tetradecanoate (n-C14:0) => 7 Acetyl-CoA + AMP + 6 FADH2 + 6 H+ + 6 NADH + Diphosphate  (cytosol)

28. Fatty acid synthase  n C160, EC 2.3.1.85
   3 H+ + Malonyl CoA + 2 NADPH + Tetradecanoate (n-C14:0) => CO2 + CoA + H2O + Hexadecanoate (n-C16:0) + 2 NADP+  (cytosol)
   Genes: k141_18_110

29. Fatty acid synthase  n C180, EC 2.3.1.85
   3 H+ + Hexadecanoate (n-C16:0) + Malonyl CoA + 2 NADPH => CO2 + CoA + H2O + 2 NADP+ + Octadecanoate (n-C18:0)  (cytosol)
   Genes: k141_18_110

30. Fatty acid oxidation (octadecanoate)
   ATP + 9 CoA + 8 FAD + 8 H2O + 8 NAD+ + Octadecanoate (n-C18:0) => 9 Acetyl-CoA + AMP + 8 FADH2 + 8 H+ + 8 NADH + Diphosphate  (cytosol)

31. Fatty acid synthase  n C181
   4 H+ + Hexadecanoate (n-C16:0) + Malonyl CoA + 3 NADPH + O2 => CO2 + CoA + 3 H2O + 3 NADP+ + Octadecenoate (n-C18:1)  (cytosol)
   Genes: k141_18_110

32. Fatty acid synthase  n C161
   4 H+ + Malonyl CoA + 3 NADPH + O2 + Tetradecanoate (n-C14:0) => CO2 + CoA + 3 H2O + Hexadecenoate (n-C16:1) + 3 NADP+  (cytosol)
   Genes: k141_18_110

33. FAO11
   ATP + 8 CoA + 6 FAD + 7 H2O + Hexadecenoate (n-C16:1) + 7 NAD+ => 8 Acetyl-CoA + AMP + 6 FADH2 + 7 H+ + 7 NADH + Diphosphate  (cytosol)

34. Long-Chain-Fatty-Acid Coenzyme A Ligase
   ATP + CoA + Dodecanoate (n-C12:0) => AMP + Dodecanoyl-CoA (n-C12:0CoA) + Diphosphate  (cytosol)
   Genes: k141_32_15 or k141_37_99 or k141_53_6 or k141_53_82

35. Fatty acid CoA thioesterase  pentanoate
   H2O + Pentanoyl-CoA => CoA + H+ + Pentanoate  (cytosol)

36. Fatty acid  CoA ligase  pentanoate
   ATP + CoA + Pentanoate => AMP + Diphosphate + Pentanoyl-CoA  (cytosol)
   Genes: k141_53_6

37. Fatty acid CoA thioesterase  heptanoate
   H2O + Heptanoyl-COA => CoA + H+ + Heptanoate  (cytosol)

38. Acyl-CoA synthetase (7:0)
   ATP + CoA + Heptanoate => AMP + Heptanoyl-COA + Diphosphate  (cytosol)
   Genes: k141_32_15 or k141_53_6

39. Fatty acid  CoA ligase  Phenyl decanoate transport via vectoral Co A coupling
   ATP [cytosol] + CoA [cytosol] + H+ [periplasm] + 10 Phenyldecanoic acid [periplasm] => AMP [cytosol] + H+ [cytosol] + Phenyl Decanoyl CoA Phe C100CoA [cytosol] + Diphosphate [cytosol]
   Genes: k141_18_143 or k141_53_6

40. Acyl CoA dehydrogenase  Phenyldecanoyl CoA
   FAD + Phenyl Decanoyl CoA Phe C100CoA + 2 H+ <=> FADH2 + Phenyl deca 2 enoyl CoA  (cytosol)
   Genes: k141_119_278

41. Fatty acid  CoA ligase  Phenyl pentanoate transport via vectoral Co A coupling
   ATP [cytosol] + CoA [cytosol] + H+ [periplasm] + 5 phenylvaleric acid [periplasm] => AMP [cytosol] + H+ [cytosol] + Diphosphate [cytosol] + Phenyl Pentanoyl CoA Phe C50CoA [cytosol]
   Genes: k141_18_143 or k141_53_6

42. Acyl CoA dehydrogenase  Phenylpentanoyl CoA
   FAD + Phenyl Pentanoyl CoA Phe C50CoA + 2 H+ <=> FADH2 + Phenyl pent 2 enoyl CoA  (cytosol)
   Genes: k141_119_278

43. Fatty acid  CoA ligase  Phenyl hexanoate transport via vectoral Co A coupling
   ATP [cytosol] + CoA [cytosol] + H+ [periplasm] + 6 Phenylhexanoic acid [periplasm] => AMP [cytosol] + H+ [cytosol] + Phenyl Hexanoyl CoA Phe C160CoA [cytosol] + Diphosphate [cytosol]
   Genes: k141_18_143 or k141_53_6

44. Acyl CoA dehydrogenase  Phenylhexanoyl CoA
   FAD + Phenyl Hexanoyl CoA Phe C160CoA + 2 H+ <=> FADH2 + Phenyl hexa 2 enoyl CoA  (cytosol)
   Genes: k141_119_278

45. Fatty acid  CoA ligase  Phenyl heptanoate transport via vectoral Co A coupling
   ATP [cytosol] + CoA [cytosol] + H+ [periplasm] + 7 Phenylheptanoic acid [periplasm] => AMP [cytosol] + H+ [cytosol] + Phenyl Heptanoyl CoA Phe C70CoA [cytosol] + Diphosphate [cytosol]
   Genes: k141_18_143 or k141_53_6

46. Acyl CoA dehydrogenase  Phenylheptanoyl CoA
   FAD + Phenyl Heptanoyl CoA Phe C70CoA + 2 H+ <=> FADH2 + Phenyl hepta 2 enoyl CoA  (cytosol)
   Genes: k141_119_278

47. Fatty acid  CoA ligase  Phenyl octanoate transport via vectoral Co A coupling
   ATP [cytosol] + CoA [cytosol] + H+ [periplasm] + 8 Phenyloctanoic acid [periplasm] => AMP [cytosol] + H+ [cytosol] + Phenyl Octanoyl CoA Phe C80CoA [cytosol] + Diphosphate [cytosol]
   Genes: k141_18_143 or k141_53_6

48. Acyl CoA dehydrogenase  Phenyloctanoyl CoA
   FAD + Phenyl Octanoyl CoA Phe C80CoA + 2 H+ <=> FADH2 + Phenyl octa 2 enoyl CoA  (cytosol)
   Genes: k141_119_278

49. Fatty acid  CoA ligase  Phenyl nonanoate transport via vectoral Co A coupling
   ATP [cytosol] + CoA [cytosol] + H+ [periplasm] + 9 Phenylnonanoic acid [periplasm] => AMP [cytosol] + H+ [cytosol] + Phenyl nonanoyl CoA Phe C90CoA [cytosol] + Diphosphate [cytosol]
   Genes: k141_18_143 or k141_53_6

50. Acyl CoA dehydrogenase  Phenylnonanoyl CoA
   FAD + Phenyl nonanoyl CoA Phe C90CoA + 2 H+ <=> FADH2 + Phenyl nona 2 enoyl CoA  (cytosol)
   Genes: k141_119_278

51. 3 hydroxyacyl CoA dehydrogenase  3 oxo  11Z  octadecenyl CoA
   3 hydroxy 11Z octadecenyl CoA + NAD+ => 3 oxo 11Z octadecenyl CoA + H+ + NADH  (cytosol)
   Genes: k141_124_26

52. Acetyl CoA C acyltransferase  cis hexadec 9 enoyl CoA
   3 oxo 11Z octadecenyl CoA + CoA => Acetyl-CoA + Hexadecenoyl-CoA (n-C16:1CoA)  (cytosol)

53. 3 hydroxyacyl CoA dehydrogenase  3 oxo  7Z  tetradecenyl CoA
   S 3 hydroxy 7Z tetradecenyl CoA + NAD+ => 3 oxo 7Z tetradecenyl CoA + H+ + NADH  (cytosol)
   Genes: k141_124_26

54. 3 hydroxyacyl CoA dehydrogenase  3 oxo  5Z  dodedecenyl CoA
   S 3 hydroxy 5Z dodedecenyl CoA + NAD+ => 3 oxo 5Z dodedecenyl CoA + H+ + NADH  (cytosol)
   Genes: k141_124_26

55. 3 hydroxyacyl CoA dehydrogenase  3 oxo  5Z  tetradecenyl CoA
   3-hydroxy-(5Z)-dodecenoyl-CoA + NAD+ => 3 oxo 5Z tetradecenyl CoA + H+ + NADH  (cytosol)
   Genes: k141_124_26

56. 3 hydroxyacyl CoA dehydrogenase  3 oxo  5Z 8Z  tetradec dienyl CoA
   S 3 hydroxy 5Z 8Z tetradecedienyl CoA + NAD+ => 3 oxo 5Z 8Z tetradec dienyl CoA + H+ + NADH  (cytosol)
   Genes: k141_124_26

57. 3 hydroxyacyl CoA dehydrogenase  3 oxo  6Z  dodedecenyl CoA
   S 3 hydroxy 6Z dodedecenyl CoA + NAD+ => 3 oxo 6Z dodedecenyl CoA + H+ + NADH  (cytosol)
   Genes: k141_124_26

58. 3 hydroxyacyl CoA dehydrogenase  3 oxo  4Z  decenyl CoA
   3 Hydroxy 4Z decenoyl CoA + NAD+ => 3 oxo 4Z decenoyl CoA + H+ + NADH  (cytosol)
   Genes: k141_124_26

59. Malonyl-CoA Decarboxylase cytoplasmic, EC 4.1.1.9
   H+ + Malonyl CoA => Acetyl-CoA + CO2  (cytosol)
   Genes: k141_119_185 and k141_73_102

60. PLIPA1E160, EC 3.1.1.32
   H2O + Phosphatidylethanolamine (dihexadecanoyl, n-C16:0) => 2-Acyl-sn-glycero-3-phosphoethanolamine (n-C16:0) + H+ + Hexadecanoate (n-C16:0)  (cytosol)

61. Fatty acid CoA thioesterase  nonanoate
   H2O + Nonanoyl CoA => CoA + H+ + Nonanoate  (cytosol)

62. Fatty acid  CoA ligase  nonanoic acid
   ATP + CoA + Nonanoate => AMP + Nonanoyl CoA + Diphosphate  (cytosol)
   Genes: k141_53_6

Genes: k141_119_278, k141_22_58, k141_32_15, k141_37_99, k141_53_6, k141_53_82, k141_76_88, k141_18_143, k141_18_110, k141_116_3, k141_124_26, k141_119_185, k141_73_102

Subsystem: Fatty Acid Metabolism